One subsystem of Phycisphaera-mikurensis (paromita98/RECONSTRUCTION-OF-GENOME-SCALE-METABOLIC-MODEL), a genome-scale metabolic model of Phycisphaera mikurensis: 21 reactions.

1. Ethanol:NAD+ oxidoreductase, EC 1.1.1.1
   NAD + Ethanol <=> H+ + NADH + Acetaldehyde  (cytosol)

2. Glycerol:NAD+ oxidoreductase, EC 1.1.1.1
   NAD + Glycerol <=> H+ + NADH + D-Glyceraldehyde  (cytosol)

3. L-Leucine:2-oxoglutarate aminotransferase, EC 2.6.1.42
   2-Oxoglutarate + L-Leucine <=> L-Glutamate + 4MOP  (cytosol)

4. L-Valine:2-oxoglutarate aminotransferase, EC 2.6.1.42
   2-Oxoglutarate + L-Valine <=> L-Glutamate + 3-Methyl-2-oxobutanoate  (cytosol)

5. L-Isoleucine:2-oxoglutarate aminotransferase, EC 2.6.1.42
   2-Oxoglutarate + L-Isoleucine <=> L-Glutamate + 3MOP  (cytosol)

6. (3S)-3-Methyl-2-oxopentanoate carboxy-lyase, EC 4.1.1.72
   H+ + 3MOP => CO2 + 2-Methylbutanal  (cytosol)

7. Retinol:NAD+ oxidoreductase, EC 1.1.1.1
   NAD + Retinol <=> H+ + NADH + Retinal  (cytosol)

8. Propane-1,3-diol:NAD+ 1-oxidoreductase, EC 1.1.1.1
   H+ + NADH + Propanal <=> NAD + Optal  (cytosol)

9. Phenylethylalcohol:NAD+ oxidoreductase, EC 1.1.1.1
   NAD + 2-phenylethanol <=> H+ + NADH + alpha-Tolualdehyde  (cytosol)

10. 4-Hydroxyphenylethanol:NAD+ oxidoreductase, EC 1.1.1.1
   NAD + Tyrosol <=> H+ + NADH + 4-Hydroxyphenylacetaldehyde  (cytosol)

11. rxn03282, EC 1.1.1.1
   NAD + 5beta-Cholestane-3alpha,7alpha,26-triol <=> H+ + NADH + 3alpha,7alpha-Dihydroxy-5beta-cholestan-26-al  (cytosol)

12. 3,4-Dihydroxyphenylethyleneglycol:NAD+ oxidoreductase, EC 1.1.1.1
   NAD + 3,4-Dihydroxyphenylethyleneglycol <=> H+ + NADH + 3,4-Dihydroxymandelaldehyde  (cytosol)

13. 3-Methylbutanol:NAD(P) oxidoreductase, EC 1.1.1.1
   NAD + Isoamyl alcohol <=> H+ + NADH + 3-Methylbutanal  (cytosol)

14. 1-hydroxymethylnaphthalene:NAD+ oxidoreductase, EC 1.1.1.1
   NAD + 1-Naphthalenemethanol <=> H+ + NADH + 1-Naphthaldehyde  (cytosol)

15. (2-naphthyl)methanol:NAD+ oxidoreductase, EC 1.1.1.1
   NAD + (2-Naphthyl)methanol <=> H+ + NADH + 2-Naphthaldehyde  (cytosol)

16. Trichloroethanol:NAD+ oxidoreductase, EC 1.1.1.1
   H+ + NADH + Chloral hydrate => H2O + NAD + Trichloroethanol  (cytosol)

17. alcophosphamide:NAD+ oxidoreductase, EC 1.1.1.1
   H+ + NADH + Aldophosphamide <=> NAD + Alcophosphamide  (cytosol)

18. 2-phenyl-1,3-propanediol monocarbamate:NAD+ oxidoreductase, EC 1.1.1.1
   NAD + 2-Phenyl-1,3-propanediol monocarbamate <=> H+ + NADH + 3-Carbamoyl-2-phenylpropionaldehyde  (cytosol)

19. 4-hydroxy-5-phenyltetrahydro-1,3-oxazin-2-one:NAD+ oxidoreductase, EC 1.1.1.1
   NAD + 4-Hydroxy-5-phenyltetrahydro-1,3-oxazin-2-one <=> H+ + NADH + 5-Phenyl-1,3-oxazinane-2,4-dione  (cytosol)

20. trans-3-Chloro-2-propene-1-ol:NAD+ oxidoreductase, EC 1.1.1.1
   NAD + trans-3-Chloro-2-propene-1-ol <=> H+ + NADH + 3-Chloroallyl aldehyde  (cytosol)

21. cis-3-Chloro-2-propene-1-ol:NAD+ oxidoreductase, EC 1.1.1.1
   NAD + cis-3-Chloro-2-propene-1-ol <=> H+ + NADH + cis-3-Chloroallyl aldehyde  (cytosol)

Subsystem: L-valine degradation II